Galactose metabolism in Geobacillus sp. (strain Y412MC52)
Subsystem of Path2Models BMID000000141119, a genome-scale metabolic model of Geobacillus sp. (strain Y412MC52). It holds 27 reactions and 21 genes.
The model assigns no subsystems; reactions are grouped by the KEGG pathway of their KEGG reaction, so a group may be only a fragment of its pathway. Arrows are two-way because the pipeline did not curate directions.

- alpha-D-glucose 6-phosphate(2-) <-> alpha-D-glucose 1-phosphate(2-) in the intracellular. alpha-D-Glucose 1-phosphate 1,6-phosphomutase (EC 5.4.2.10, 5.4.2.2, 5.4.2.5, 5.4.2.6, 5.4.2.8), encoded by GYMC52_0364 or GYMC52_0509 or MetaCyc_GH52_414_MONOMER or MetaCyc_GH52_583_MONOMER.
- H(+) + diphosphate(3-) + UDP-D-glucose(2-) <-> H(+) + UTP (3-) + alpha-D-glucose 1-phosphate(2-) in the intracellular. UTP:alpha-D-glucose-1-phosphate uridylyltransferase (EC 2.7.7.9), encoded by GYMC52_3391 or MetaCyc_GH52_3506_MONOMER or MetaCyc_GH52_3525_MONOMER.
- alpha-D-galactose 1-phosphate(2-) + UDP-D-glucose(2-) <-> alpha-D-glucose 1-phosphate(2-) + UDP-alpha-D-galactose in the intracellular. UDP-glucose:alpha-D-galactose-1-phosphate uridylyltransferase (EC 2.7.7.12), encoded by GYMC52_2122 or MetaCyc_GH52_2217_MONOMER.
- UDP-D-glucose(2-) <-> UDP-alpha-D-galactose in the intracellular. UDP-glucose 4-epimerase (EC 5.1.3.2), encoded by GYMC52_2123 or MetaCyc_GH52_2218_MONOMER.
- H(+) + diphosphate(3-) + UDP-alpha-D-galactose <-> H(+) + UTP (3-) + alpha-D-galactose 1-phosphate(2-) in the intracellular. UTP:alpha-D-galactose-1-phosphate uridylyltransferase (EC 2.7.7.10), encoded by GYMC52_2122.
- H(+) + alpha-D-galactose 1-phosphate(2-) + ADP <-> ATP + D-galactopyranose in the intracellular. ATP:D-galactose 1-phosphotransferase (EC 2.7.1.6), encoded by GYMC52_2124.
- raffinose + D-galactopyranose <-> stachyose + H2O in the intracellular. R03634 (EC 3.2.1.22), encoded by GYMC52_2132.
- stachyose + H2O <-> beta-D-fructofuranose + manninotriose in the intracellular. Stachyose fructohydrolase (EC 3.2.1.26), encoded by GYMC52_3539.
- melibiose + D-galactopyranose <-> manninotriose + H2O in the intracellular. R05549 (EC 3.2.1.22), encoded by GYMC52_2132.
- sucrose + H2O <-> beta-D-fructofuranose + D-glucopyranose in the intracellular. sucrose glucohydrolase (EC 3.2.1.10, 3.2.1.20, 3.2.1.26, 3.2.1.48), encoded by GYMC52_0527.
- H2O + raffinose <-> melibiose + beta-D-fructofuranose in the intracellular. Raffinose fructohydrolase (EC 3.2.1.26), encoded by GYMC52_3539.
- melibiose + H2O <-> D-glucopyranose + D-galactopyranose in the intracellular. melibiose galactohydrolase (EC 3.2.1.20, 3.2.1.22), encoded by GYMC52_2132.
- H2O + raffinose <-> sucrose + D-galactopyranose in the intracellular. Raffinose galactohydrolase (EC 3.2.1.22), encoded by GYMC52_2132.
- H2O + 3-beta-D-galactosyl-sn-glycerol <-> alditol + D-galactopyranose in the intracellular. Galactosylglycerol galactohydrolase (EC 3.2.1.22), encoded by GYMC52_2132.
- H2O + Epimelibiose <-> D-mannopyranose + D-galactopyranose in the intracellular. Epimelibiose galactohydrolase (EC 3.2.1.22), encoded by GYMC52_2132.
- H2O + 1-O-β-D-glucopyranosyl-D-mannitol <-> D-glucitol + D-galactopyranose in the intracellular. Melibiitol galactohydrolase (EC 3.2.1.22), encoded by GYMC52_2132.
- H2O + alpha-D-galactosyl-(1->3)-1D-myo-inositol <-> myo-inositol + D-galactopyranose in the intracellular. 3-O-alpha-D-Galactosyl-1D-myo-inositol galactohydrolase (EC 3.2.1.22), encoded by GYMC52_2132.
- H2O + lactose <-> D-galactopyranose + alpha-D-glucose in the intracellular. Lactose galactohydrolase (EC 3.2.1.108, 3.2.1.23), encoded by GYMC52_2126.
- H(+) + alpha-D-glucose 6-phosphate(2-) + ADP <-> ATP + alpha-D-glucose in the intracellular. ATP:alpha-D-glucose 6-phosphotransferase (EC 2.7.1.1, 2.7.1.2), encoded by GYMC52_2475.
- H2O + alpha-D-glucose 6-phosphate(2-) <-> phosphate + alpha-D-glucose in the intracellular. alpha-D-Glucose 6-phosphate phosphohydrolase (EC 3.1.3.9), encoded by GYMC52_2475.
- H2O + galactan <-> galactan + D-galactopyranose in the intracellular. Galactan galactohydrolase (EC 3.2.1.23), encoded by GYMC52_2126 or GYMC52_2130.
- 2 H(+) + D-tagatose 1,6-bisphosphate + UDP <-> UTP (3-) + D-tagatofuranose 6-phosphate(2-) in the intracellular. UTP:D-Tagatose 6-phosphate 1-phosphotransferase (EC 2.7.1.11), encoded by GYMC52_2775.
- H(+) + D-tagatose 1,6-bisphosphate + ADP <-> ATP + D-tagatofuranose 6-phosphate(2-) in the intracellular. ATP:D-tagatose-6-phosphate 1-phosphotransferase (EC 2.7.1.11, 2.7.1.144, 2.7.1.145, 2.7.1.56), encoded by GYMC52_2775.
- 2 H(+) + D-tagatose 1,6-bisphosphate + CDP <-> CTP(3-) + D-tagatofuranose 6-phosphate(2-) in the intracellular. CTP:D-Tagatose 6-phosphate 1-phosphotransferase (EC 2.7.1.11), encoded by GYMC52_2775.
- 2 H(+) + D-tagatose 1,6-bisphosphate + IDP <-> ITP(3-) + D-tagatofuranose 6-phosphate(2-) in the intracellular. ITP:D-Tagatose 6-phosphate 1-phosphotransferase (EC 2.7.1.11), encoded by GYMC52_2775.
- UDP-alpha-D-galactose <-> UDP-alpha-D-galactofuranose in the intracellular. UDP-D-galactopyranose furanomutase (EC 5.4.99.9), encoded by MetaCyc_GH52_3358_MONOMER.
- H2O + N-acetyl-D-galactosamine 6-phosphate <-> acetate + D-galactosamine 6-phosphate in the intracellular. N-acetyl-D-galactosamine 6-phosphate amidohydrolase (EC 3.5.1.25), encoded by MetaCyc_GH52_2353_MONOMER.

Genes: GYMC52_0364, GYMC52_0509, MetaCyc_GH52_414_MONOMER, MetaCyc_GH52_583_MONOMER, GYMC52_2475, GYMC52_3391, MetaCyc_GH52_3506_MONOMER, MetaCyc_GH52_3525_MONOMER, GYMC52_2132, GYMC52_2775, GYMC52_3539, GYMC52_0527, GYMC52_2126, GYMC52_2123, MetaCyc_GH52_2218_MONOMER, GYMC52_2122, MetaCyc_GH52_2217_MONOMER, GYMC52_2124, GYMC52_2130, MetaCyc_GH52_2353_MONOMER, MetaCyc_GH52_3358_MONOMER